Phosphatidylcholine Biosynthesis PC(15:0/18:0) (SMP0086791, PW087810)

Organism: Rattus norvegicus
Category: Metabolite Pathway / Metabolic

Description:
Phosphatidylcholines (PC) are a class of phospholipids that incorporate a phosphocholine headgroup into a diacylglycerol backbone. They are the most abundant phospholipid in eukaryotic cell membranes and has both structural and signalling roles. In eukaryotes, there exist two phosphatidylcholine biosynthesis pathways: the Kennedy pathway and the methylation pathway. The Kennedy pathway begins with the direct phosphorylation of free choline into phosphocholine followed by conversion into CDP-choline and subsequently phosphatidylcholine. It is the major synthesis route in animals. The methylation pathway involves the 3 successive methylations of phosphatidylethanolamine to form phosphatidylcholine. The first reaction of the Kennedy pathway involves the cytosol-localized enzyme choline/ethanolamine kinase catalyzing the conversion of choline into phosphocholine. Second, choline-phosphate cytidylyltransferase, localized to the endoplasmic reticulum membrane, catalyzes the conversion of phosphocholine to CDP-choline. Last, choline/ethanolaminephosphotransferase catalyzes phosphatidylcholine biosynthesis from CDP-choline. It requires either magnesium or manganese ions as cofactors. A parallel Kennedy pathway forms phosphatidylethanolamine from ethanolamine - the only difference being a different enzyme, ethanolamine-phosphate cytidylyltransferase, catalyzing the second step. Phosphatidylethanolamine is also synthesized from phosphatidylserine in the mitochondrial membrane by phosphatidylserine decarboxylase. Phosphatidylethanolamine funnels into the methylation pathway in which phosphatidylethanolamine N-methyltransferase (PEMT) then catalyzes three sequential N-methylation steps to convert phosphatidylethanolamine to phosphatidylcholine. PEMT uses S-adenosyl-L-methionine as a methyl donor.

Proteins:
Phosphatidylethanolamine N-methyltransferase (Pemt, Q08388); Phosphatidylserine decarboxylase proenzyme, mitochondrial (Pisd, D3ZAW2); Choline-phosphate cytidylyltransferase A (Pcyt1a, P19836); Ethanolamine-phosphate cytidylyltransferase (Pcyt2, O88637); Choline kinase alpha (Chka, Q01134); Cholinephosphotransferase 1 (Chpt1, Q66H21)

Metabolites:
Adenosine diphosphate; Adenosine triphosphate; CDP-Choline; CDP-Ethanolamine; Carbon dioxide; Choline; Cytidine monophosphate; Cytidine triphosphate; DG(15:0/18:0/0:0); Ethanolamine; Hydrogen Ion; O-Phosphoethanolamine; PC(15:0/18:0); PE(15:0/18:0); PE-NMe(15:0/18:0); PE-NMe2(15:0/18:0); PS(15:0/18:0); Phosphorylcholine; Pyrophosphate; S-Adenosylhomocysteine; S-Adenosylmethionine

Reactions and transport:
1. PS(15:0/18:0) => PE(15:0/18:0) + Carbon dioxide; catalyst: Phosphatidylserine decarboxylase proenzyme, mitochondrial (Pisd)
2. Transport: PE(15:0/18:0) [Mitochondrial Inner Membrane] => PE(15:0/18:0) [Mitochondrial membrane]
3. Transport: PE(15:0/18:0) [Endoplasmic Reticulum Membrane] => PE(15:0/18:0) [Mitochondrial membrane]
4. PE(15:0/18:0) + S-Adenosylmethionine => PE-NMe(15:0/18:0) + S-Adenosylhomocysteine; catalyst: Phosphatidylethanolamine N-methyltransferase (Pemt)
5. PE-NMe(15:0/18:0) + S-Adenosylmethionine => PE-NMe2(15:0/18:0) + S-Adenosylhomocysteine; catalyst: Phosphatidylethanolamine N-methyltransferase (Pemt); EC 2.1.1.71
6. PE-NMe2(15:0/18:0) + S-Adenosylmethionine => S-Adenosylhomocysteine + PC(15:0/18:0); catalyst: Phosphatidylethanolamine N-methyltransferase (Pemt); EC 2.1.1.71
7. Transport: PC(15:0/18:0) [Endoplasmic Reticulum Membrane] => PC(15:0/18:0) [Mitochondrial membrane]
8. Ethanolamine + Adenosine triphosphate => Adenosine diphosphate + Hydrogen Ion + O-Phosphoethanolamine; catalyst: Choline/ethanolamine kinase (Chka); EC 2.7.1.82
9. Cytidine triphosphate + O-Phosphoethanolamine => CDP-Ethanolamine + Pyrophosphate; catalyst: Ethanolamine-phosphate cytidylyltransferase (Pcyt2); EC 2.7.7.14
10. CDP-Ethanolamine + DG(15:0/18:0/0:0) => Cytidine monophosphate + PE(15:0/18:0); catalyst: Cholinephosphotransferase 1 (Chpt1)
11. Choline + Adenosine triphosphate => Adenosine diphosphate + Phosphorylcholine; catalyst: Choline/ethanolamine kinase (Chka)
12. Cytidine triphosphate + Phosphorylcholine => CDP-Choline + Pyrophosphate; catalyst: Choline-phosphate cytidylyltransferase (Pcyt1a); EC 2.7.7.15
13. DG(15:0/18:0/0:0) + CDP-Choline => Cytidine monophosphate + Hydrogen Ion + PC(15:0/18:0); catalyst: Cholinephosphotransferase 1 (Chpt1)

References:
PMID 10493918, PMID 15489334, PMID 22673903, PMID 2166941, PMID 8381041